Model Exported from COBRA Toolbox (mfondi/CDKL5_recombinant_production): Amino sugar and nucleotide sugar metabolism
Organism: an organism or community that the file does not name
14 reactions and 12 genes.
The model file names no subsystems; reactions are grouped by the subsystem or pathway that their identifiers have in BiGG, VMH, KEGG or MetaCyc, so a group may be only a fragment of its pathway.

- Acetyl-CoA + D-Glucosamine1-phosphate -> CoA + H+ + N-Acetyl-D-glucosamine1-phosphate in the cytosol. Acetyl-CoA:D-glucosamine-1-phosphate N-acetyltransferase (EC 2.3.1.4), encoded by COBRAProtein11.
- UTP + N-Acetyl-D-glucosamine1-phosphate <-> PPi + UDP-N-acetylglucosamine in the cytosol. UTP:N-acetyl-alpha-D-glucosamine-1-phosphate uridylyltransferase (EC 2.7.7.23), encoded by COBRAProtein11.
- H2O + UDP-N-acetylglucosamine <-> UDP + N-Acetyl-D-mannosamine in the cytosol. UDP-N-acetyl-D-glucosamine 2-epimerase (EC 5.1.3.14), encoded by COBRAProtein28.
- ATP + N-Acetyl-D-mannosamine <-> ADP + N-Acetylmannosamine 6-phosphate in the cytosol. ATP:N-acyl-D-mannosamine 6-phosphotransferase (EC 2.7.1.60), encoded by COBRAProtein464.
- N-Acetyl-D-glucosamine 6-phosphate <-> N-Acetylmannosamine 6-phosphate in the cytosol. N-Acetyl-D-glucosamine 6-phosphate 2-epimerase (EC 5.1.3.9), encoded by COBRAProtein62.
- Neu5Ac <-> Pyruvate + N-Acetyl-D-mannosamine in the cytosol. N-Acetylneuraminate pyruvate-lyase (EC 2.7.1.59, 4.1.3.3, 4.2.1.66), encoded by COBRAProtein596.
- UDP-N-acetylglucosamine + Phosphoenolpyruvate <-> Phosphate + H+ + UDP-N-acetylglucosamine enolpyruvate in the cytosol. Phosphoenolpyruvate:UDP-N-acetyl-D-glucosamine (EC 2.5.1.7), encoded by COBRAProtein400.
- NADPH + H+ + UDP-N-acetylglucosamine enolpyruvate -> NADP + UDP-MurNAc in the cytosol. UDP-N-acetylmuramate:NADP+ oxidoreductase (EC 1.1.1.158, 1.3.1.98), encoded by COBRAProtein602.
- UDP-N-acetylglucosamine <-> UDP-N-acetyl-D-mannosamine in the cytosol. UDP-N-acetyl-D-glucosamine 2-epimerase (EC 5.1.3.14), encoded by COBRAProtein28.
- UDP-N-acetylglucosamine <-> UDP-N-acetyl-D-galactosamine in the cytosol. UDP-N-acetyl-D-glucosamine 4-epimerase (EC 5.1.3.7), encoded by COBRAProtein501.
- H2O + Chitobiose <-> 2 N-Acetyl-D-glucosamine in the cytosol. Hexosaminidase (EC 3.2.1.52), encoded by COBRAProtein34.
- H2O + N-Acetyl-D-glucosamine 6-phosphate <-> Acetate + D-Glucosamine phosphate in the cytosol. N-Acetyl-D-glucosamine-6-phosphate amidohydrolase (EC 3.5.1.25), encoded by COBRAProtein336.
- H2O + D-Glucosamine phosphate -> NH3 + D-fructose-6-phosphate in the cytosol. D-Glucosamine-6-phosphate ketol-isomerase(deaminating) (EC 3.5.99.6), encoded by COBRAProtein637.
- D-Glucosamine1-phosphate <-> D-Glucosamine phosphate in the cytosol. D-Glucosamine 1-phosphate 1,6-phosphomutase (EC 5.4.2.10), encoded by COBRAProtein699.

Genes: COBRAProtein11, COBRAProtein28, COBRAProtein34, COBRAProtein62, COBRAProtein336, COBRAProtein400, COBRAProtein464, COBRAProtein501, COBRAProtein596, COBRAProtein602, COBRAProtein637, COBRAProtein699